Organism: Bos taurus
Category: Metabolite Pathway / Metabolic
Propagated by homology from SMP0016580

## Description
A triglyceride (TG, triacylglycerol, TAG, or triacylglyceride) is an ester derived from glycerol and three fatty acids. Triglycerides are the main constituents of body fat in humans and other animals, as well as vegetable fat. They are also present in the blood to enable the bidirectional transference of adipose fat and blood glucose from the liver, and are a major component of human skin oils. (Wikipedia) De novo biosynthesis of triglycerides is also known as the phosphatidic acid pathway, and it is mainly associated with the liver and adipose tissue. All membrane-localized enzymes are coloured dark green in the image. First, dihydroxyacetone phosphate (or glycerone phosphate) from glycolysis is used by the cytosolic enzyme glycerol-3-phosphate dehydrogenase [NAD(+)] to synthesize sn-glycerol 3-phosphate. Second, the mitochondrial outer membrane enzyme glycerol-3-phosphate acyltransferase esterifies an acyl-group to the sn-1 position of sn-glycerol 3-phosphate to form 1-acyl-sn-glycerol 3-phosphate (lysophosphatidic acid or LPA). The next three steps are localized to the endoplasmic reticulum membrane. The enzyme 1-acyl-sn-glycerol-3-phosphate acyltransferase converts LPA into phosphatidic acid (1,2-diacyl-sn-glycerol 3-phosphate) by esterifying an acyl-group to the sn-2 position of the glycerol backbone. Next, magnesium-dependent phosphatidate phosphatase catalyzes the conversion of phosphatidic acid into diacylglycerol. Last, the enzyme diacylglycerol O-acyltransferase synthesizes triacylglycerol from diacylglycerol and a fatty acyl-CoA.

## Reactions among these elements
1. Dihydroxyacetone phosphate + NADH => Glycerol 3-phosphate + NAD; catalyst: Glycerol-3-phosphate dehydrogenase [NAD(+)], cytoplasmic (GPD1)
2. Tetradecanoyl-CoA  + Glycerol 3-phosphate => Coenzyme A + LysoPA(14:0/0:0); catalyst: Glycerol-3-phosphate acyltransferase (GNPAT), glycerol-3-phosphate acyltransferase
3. LysoPA(14:0/0:0) + Nervonoyl-CoA => Coenzyme A + PA(14:0/24:1(15Z)); catalyst: 1-Acyl-sn-glycerol-3-phosphate acyltransferase (AGPAT1)
4. PA(14:0/24:1(15Z)) + Water => DG(14:0/24:1(15Z)/0:0) + Phosphate; catalyst: Phosphatidate phosphatase
5. DG(14:0/24:1(15Z)/0:0) + Palmitoleyl-CoA => TG(14:0/24:1(15Z)/16:1(9Z)) + Coenzyme A; catalyst: Diacylglycerol O-acyltransferase

## Proteins
Glycerol-3-phosphate dehydrogenase [NAD(+)], cytoplasmic (GPD1, Q5EA88)

## Metabolites
Coenzyme A; DG(14:0/24:1(15Z)/0:0); Dihydroxyacetone phosphate; Glycerol 3-phosphate; Hydrogen Ion; LysoPA(14:0/0:0); NAD; NADH; Nervonoyl-CoA; PA(14:0/24:1(15Z)); Palmitoleyl-CoA; Phosphate; Tetradecanoyl-CoA ; TG(14:0/24:1(15Z)/16:1(9Z)); Water

## References
PMID 16305752, PMID 16276094, PMID 11860120, PMID 19393038, PMID 11827942, PMID 12077321

Pathway: De Novo Triacylglycerol Biosynthesis TG(14:0/24:1(15Z)/16:1(9Z)) (SMP0151204)